M_tuberculosis_iNJ661m (ankueken/network_reduction_by_balanced_complexes), a genome-scale metabolic model of Mycobacterium tuberculosis H37Rv: subsystems with one or two reactions
The model file names no subsystems; reactions are grouped by the subsystem or pathway that their identifiers have in BiGG, VMH, KEGG or MetaCyc, so a group may be only a fragment of its pathway.

Aminosugars metabolism
1. phosphoacetylglucosamine mutase, EC 5.4.2.3
   N-Acetyl-D-glucosamine-6-phosphate => N-Acetyl-D-glucosamine-1-phosphate  (cytoplasm)
   Genes: mrsA
2. phosphoacetylglucosamine mutase, EC 5.4.2.3
   N-Acetyl-D-glucosamine-1-phosphate => N-Acetyl-D-glucosamine-6-phosphate  (cytoplasm)
   Genes: mrsA

Thiamine metabolism
1. 4 amino 5 hydroxymethyl 2 methylpyrimidine synthetase
   5-amino-1-5-phospho-D-ribosyl-imidazole + 2 H => 4-Amino-5-hydroxymethyl-2-methylpyrimidine + Glycolaldehyde + Phosphate  (cytoplasm)
   Genes: thiC

IMP Biosynthesis
1. phosphoribosylaminoimidazole carboxylase, EC 4.1.1.21
   5-amino-1-5-phospho-D-ribosyl-imidazole + CO2 => 5-amino-1-5-phospho-D-ribosyl-imidazole-4-carboxylate + H  (cytoplasm)
   Genes: (pmmA and purK) or (purE and purK)
2. phosphoribosylaminoimidazole carboxylase, EC 4.1.1.21
   5-amino-1-5-phospho-D-ribosyl-imidazole-4-carboxylate + H => 5-amino-1-5-phospho-D-ribosyl-imidazole + CO2  (cytoplasm)
   Genes: (pmmA and purK) or (purE and purK)

Murein Recycling
1. D alanine D alanine dipeptidase, EC 3.4.13.22
   D-Alanyl-D-alanine + H2O => 2 D-Alanine  (cytoplasm)
   Genes: dacB1

Ubiquinone Biosynthesis
1. S adenosylmethione2 demthylmenaquinone methyltransferase menaquinone 8
   2-Demethylmenaquinone-8 + S-Adenosyl-L-methionine + H => S-Adenosyl-L-homocysteine + Menaquinol-8  (cytoplasm)
   Genes: menH

beta-Alanine metabolism
1. B alanine pyruvate aminotransferase, EC 2.6.1.18
   beta-Alanine + Pyruvate => L-Alanine + Malonate-semialdehyde  (cytoplasm)
2. B alanine pyruvate aminotransferase, EC 2.6.1.18
   L-Alanine + Malonate-semialdehyde => beta-Alanine + Pyruvate  (cytoplasm)

ROS Detoxification
1. superoxide dismutase, EC 1.15.1.1
   2 H + 2 Superoxide-anion => Hydrogen-peroxide + O2  (cytoplasm)
   Genes: katG or sodA or sodC
2. catalase, EC 1.11.1.21, 1.11.1.6
   2 Hydrogen-peroxide => 2 H2O + O2  (cytoplasm)
   Genes: katG

Methanogenesis
1. carbon monoxide dehydrogenase acetyl CoA synthase 2
   Carbon-monoxide + 2 ferredoxin-oxidized-24Fe-4S + H2O => CO2 + 2 ferredoxin-reduced-24Fe-4S + 2 H  (cytoplasm)
   Genes: Rv0373c and Rv0374c and Rv0375c
2. carbon monoxide dehydrogenase acetyl CoA synthase 2
   CO2 + 2 ferredoxin-reduced-24Fe-4S + 2 H => Carbon-monoxide + 2 ferredoxin-oxidized-24Fe-4S + H2O  (cytoplasm)
   Genes: Rv0373c and Rv0374c and Rv0375c

Sulfite metabolism
1. Cyanide sulfurtransferase, EC 2.8.1.1
   Hydrogen-cyanide + Thiosulfate => H + Sulfite + Thiocyanate  (cytoplasm)
   Genes: sseA

Pyrimidine metabolism
1. dCTP deaminase, EC 3.5.4.13
   CTP + H2O + H => Ammonium + UTP  (cytoplasm)
   Genes: dcd

Folate biosynthesis
1. dihydroneopterin aldolase
   Dihydroneopterin => 2-Amino-4-hydroxy-6-hydroxymethyl-7-8-dihydropteridine + Glycolaldehyde + H  (cytoplasm)
   Genes: folB

UTP/CTP de novo Synthesis
1. dihydroorotic acid dehydrogenase menaquinone 6, EC 1.3.3.1
   S-Dihydroorotate + Menaquinone-6 => Menaquinol-6 + Orotate  (cytoplasm)
   Genes: pyrD
2. dihydroorotic acid dehydrogenase menaquinone 6, EC 1.3.3.1
   Menaquinol-6 + Orotate => S-Dihydroorotate + Menaquinone-6  (cytoplasm)
   Genes: pyrD

Fatty Acid Degradation
1. fatty acid CoA ligase tetradecanoate
   ATP + Coenzyme-A + tetradecanoate-n-C140 => AMP + Diphosphate + Tetradecanoyl-CoA-n-C140CoA  (cytoplasm)
   Genes: fadD23 or fadD24
2. fatty acid CoA ligase tetradecanoate
   AMP + Diphosphate + Tetradecanoyl-CoA-n-C140CoA => ATP + Coenzyme-A + tetradecanoate-n-C140  (cytoplasm)
   Genes: fadD23 or fadD24

Methane metabolism
1. formate dehydrogenase, EC 1.2.1.2
   Formate + Nicotinamide-adenine-dinucleotide => CO2 + Nicotinamide-adenine-dinucleotide-reduced  (cytoplasm)
   Genes: fdhD and fdhF

Respiration
1. ferredoxin oxidoreductase
   Reduced-ferredoxin + Nicotinamide-adenine-dinucleotide-phosphate => Oxidized-ferredoxin + H + Nicotinamide-adenine-dinucleotide-phosphate-reduced  (cytoplasm)
   Genes: Rv2454c and Rv2455c
2. ferredoxin oxidoreductase
   Oxidized-ferredoxin + H + Nicotinamide-adenine-dinucleotide-phosphate-reduced => Reduced-ferredoxin + Nicotinamide-adenine-dinucleotide-phosphate  (cytoplasm)
   Genes: Rv2454c and Rv2455c

Heme synthesis
1. glutamate 1 semialdehyde aminotransferase
   L-Glutamate-1-semialdehyde => 5-Amino-4-oxopentanoate  (cytoplasm)
   Genes: hemL

Galactose metabolism
1. galactose 1 phosphate uridylyltransferase, EC 2.7.7.10, 2.7.7.64
   alpha-D-Galactose-1-phosphate + H + UTP => Diphosphate + UDPgalactose  (cytoplasm)
   Genes: galT and Rv0619
2. galactose 1 phosphate uridylyltransferase, EC 2.7.7.10, 2.7.7.64
   Diphosphate + UDPgalactose => alpha-D-Galactose-1-phosphate + H + UTP  (cytoplasm)
   Genes: galT and Rv0619

Glycine, serine and threonine metabolism
1. glycine cleavage complex, EC 1.4.4.2
   Glycine + H + Lipoylprotein => S-Aminomethyldihydrolipoylprotein + CO2  (cytoplasm)
   Genes: gcvB

One carbon pool by folate
1. glycine cleavage complex, EC 2.1.2.10
   S-Aminomethyldihydrolipoylprotein + 5-6-7-8-Tetrahydrofolate => Dihydrolipolprotein + 5-10-Methylenetetrahydrofolate + Ammonium  (cytoplasm)
   Genes: gcvT

Fructose and mannose metabolism
1. GDP L fucose synthase, EC 1.1.1.271
   GDP-4-dehydro-6-deoxy-D-mannose + H + Nicotinamide-adenine-dinucleotide-phosphate-reduced => GDP-L-fucose + Nicotinamide-adenine-dinucleotide-phosphate  (cytoplasm)
   Genes: epiA
2. mannose 1 phosphate guanylyltransferase, EC 2.7.7.13
   GTP + H + D-Mannose-1-phosphate => GDP-D-mannose + Diphosphate  (cytoplasm)
   Genes: manB

Glyoxylate and dicarboxylate metabolism
1. glyoxylate oxidase
   Glyoxylate + H2O + Nicotinamide-adenine-dinucleotide => 2 H + Nicotinamide-adenine-dinucleotide-reduced + Oxalate  (cytoplasm)

Nitrogen metabolism
1. carboxylic acid dissociation
   CO2 + H2O => carbonic-acid  (cytoplasm)
   Genes: Rv3273 or canB
2. carboxylic acid dissociation
   carbonic-acid => CO2 + H2O  (cytoplasm)
   Genes: Rv3273 or canB

Ubiquinone and other terpenoid-quinone biosynthesis
1. Isochorismate Synthase
   chorismate => Isochorismate  (cytoplasm)
   Genes: entC

Starch and sucrose metabolism
1. alpha glucosidase, EC 3.2.1.20
   H2O + Maltose => 2 D-Glucose  (cytoplasm)
   Genes: aglA

Inositol phosphate metabolism
1. myo Inositol 1 phosphate synthase, EC 5.5.1.4
   D-Glucose-6-phosphate => 1D-myo-Inositol-1-phosphate  (cytoplasm)
   Genes: ino1

Inositol Metabolism
1. methylmalonate semialdehyde dehydrogenase malonic semialdehyde, EC 1.2.1, 1.2.1.18, 1.2.1.27
   Coenzyme-A + Malonate-semialdehyde + Nicotinamide-adenine-dinucleotide => Acetyl-CoA + CO2 + Nicotinamide-adenine-dinucleotide-reduced  (cytoplasm)
   Genes: mmsA

Porphyrin and chlorophyll metabolism
1. Mg protoporphyrin IX magnesium lyase, EC 6.6.1.1
   ATP + H2O + magnesium + Protoporphyrin => ADP + 3 H + Magnesium-protoporphyrin + Phosphate  (cytoplasm)
   Genes: Rv0958
2. Mg protoporphyrin IX magnesium lyase, EC 6.6.1.1
   ADP + 3 H + Magnesium-protoporphyrin + Phosphate => ATP + H2O + magnesium + Protoporphyrin  (cytoplasm)
   Genes: Rv0958

Glutathione metabolism
1. 5 Oxoproline amidohydrolase ATP hydrolysing, EC 3.5.2.9
   5-Oxoproline + ATP + 2 H2O => ADP + L-Glutamate + H + Phosphate  (cytoplasm)
   Genes: oplA
2. 5 Oxoproline amidohydrolase ATP hydrolysing, EC 3.5.2.9
   ADP + L-Glutamate + H + Phosphate => 5-Oxoproline + ATP + 2 H2O  (cytoplasm)
   Genes: oplA

Glyoxylate Metabolism
1. oxalate coa ligase, EC 6.2.1.8
   ATP + Coenzyme-A + Oxalate => AMP + Oxalyl-CoA + Diphosphate  (cytoplasm)
2. oxalate coa ligase, EC 6.2.1.8
   AMP + Oxalyl-CoA + Diphosphate => ATP + Coenzyme-A + Oxalate  (cytoplasm)

Phenylalanine metabolism
1. L Phenylalanine carboxy lyase, EC 4.1.1.28, 4.1.1.53
   H + L-Phenylalanine => CO2 + Phenethylamine  (cytoplasm)
   Genes: Rv2531c
2. Phenethylamine oxidase, EC 1.4.3.21, 1.4.3.22, 1.4.3.4
   H2O + O2 + Phenethylamine => Hydrogen-peroxide + Ammonium + Phenylacetaldehyde  (cytoplasm)

Transport of unknown mechanism
1. Inorganic phosphate exchange diffusion
   Phosphate [cytoplasm] => Phosphate [extracellular]
   Genes: pitA and pitB
2. Inorganic phosphate exchange diffusion
   Phosphate [extracellular] => Phosphate [cytoplasm]
   Genes: pitA and pitB

Central Metabolism
1. Pyruvate phosphate dikinase, EC 2.7.9.1
   ATP + Phosphate + Pyruvate => AMP + H + Phosphoenolpyruvate + Diphosphate  (cytoplasm)
   Genes: ppdK

CoA Biosynthesis
1. phosphopantothenate cysteine ligase, EC 6.3.2, 6.3.2.5
   D-4-Phosphopantothenate + ATP + L-Cysteine => N-R-4-Phosphopantothenoyl-L-cysteine + AMP + H + Diphosphate  (cytoplasm)
   Genes: dfp

Pyridoxine Metabolism
1. pyridoxal oxidase, EC 1.4.3.5
   2 H2O + Ammonium + 0.5 O2 + Pyridoxal => 2 Hydrogen-peroxide + Pyridoxamine  (cytoplasm)
   Genes: pdxH
2. pyridoxal oxidase, EC 1.4.3.5
   2 Hydrogen-peroxide + Pyridoxamine => 2 H2O + Ammonium + 0.5 O2 + Pyridoxal  (cytoplasm)
   Genes: pdxH

Pentose and glucuronate interconversions
1. D ribulokinase reversible, EC 2.7.1.16, 2.7.1.47
   ATP + D-Ribulose => ADP + H + D-Ribulose-5-phosphate  (cytoplasm)
2. D ribulokinase reversible, EC 2.7.1.16, 2.7.1.47
   ADP + H + D-Ribulose-5-phosphate => ATP + D-Ribulose  (cytoplasm)

Nucleotides
1. sulfate adenylyltransferase, EC 2.7.7.4
   ATP + H + Sulfate => Adenosine-5-phosphosulfate + Diphosphate  (cytoplasm)
   Genes: cysD and Rv1286

Cofactor Metabolism
1. 2 succinyl 6 hydroxy 2 4 cyclohexadiene 1 carboxylate synthase
   Isochorismate + Succinic-semialdehyde => 2-Succinyl-6-hydroxy-2-4-cyclohexadiene-1-carboxylate + Pyruvate  (cytoplasm)
   Genes: menD

Tryptophan metabolism
1. tryptophan transaminase, EC 2.6.1.27
   2-Oxoglutarate + L-Tryptophan => L-Glutamate + Indolepyruvate  (cytoplasm)
2. tryptophan transaminase, EC 2.6.1.27
   L-Glutamate + Indolepyruvate => 2-Oxoglutarate + L-Tryptophan  (cytoplasm)

Nucleotide interconversion
1. uridylate kinase UMP
   ATP + UMP => ADP + UDP  (cytoplasm)
   Genes: pyrH